One subsystem of CoolingWater_MM_SEED_model (rprops/Ramlibacter--CW), a genome-scale metabolic model of an organism or community that the file does not name: 3 reactions and 9 genes.
The model file names no subsystems; reactions are grouped by the subsystem or pathway that their identifiers have in BiGG, VMH, KEGG or MetaCyc, so a group may be only a fragment of its pathway.

- ADP [cytosol_1] + Phosphate [cytosol_1] + 4 H+ [extracellular_0] <-> H2O [cytosol_1] + ATP [cytosol_1] + 3 H+ [cytosol_1]. F1 ATPase c1 (EC 3.6.3.14, 7.1.2.2), encoded by Ga0182881_10571 and unknown genes and Ga0182881_111229 and Ga0182881_111228 and unknown gene.
- ADP [cytosol_2] + Phosphate [cytosol_2] + 4 H+ [extracellular_0] <-> H2O [cytosol_2] + ATP [cytosol_2] + 3 H+ [cytosol_2]. F1 ATPase c2 (EC 3.6.3.14, 7.1.2.2), encoded by unknown genes and Ga0182890_106181 and unknown gene.
- ADP [cytosol_3] + Phosphate [cytosol_3] + 4 H+ [extracellular_0] <-> H2O [cytosol_3] + ATP [cytosol_3] + 3 H+ [cytosol_3]. F1 ATPase c3 (EC 3.6.3.14, 7.1.2.2), encoded by unknown genes and Ga0182879_108232 and Ga0182879_108235 and Ga0182879_108231 and Ga0182879_108234 and unknown gene and Ga0182879_108233 and unknown gene.

Genes: Ga0182881_10571, Ga0182881_111229, Ga0182881_111228, Ga0182890_106181, Ga0182879_108232, Ga0182879_108235, Ga0182879_108231, Ga0182879_108234, Ga0182879_108233

Subsystem: ATP biosynthesis